Organism: Homo sapiens
Category: Metabolic

Summary
A triglyceride (TG, triacylglycerol, TAG, or triacylglyceride) is an ester derived from glycerol and three fatty acids. Triglycerides are the main constituents of body fat in humans and other animals, as well as vegetable fat. They are also present in the blood to enable the bidirectional transference of adipose fat and blood glucose from the liver, and are a major component of human skin oils. (Wikipedia) De novo biosynthesis of triglycerides is also known as the phosphatidic acid pathway, and it is mainly associated with the liver and adipose tissue. All membrane-localized enzymes are coloured dark green in the image. First, dihydroxyacetone phosphate (or glycerone phosphate) from glycolysis is used by the cytosolic enzyme glycerol-3-phosphate dehydrogenase [NAD(+)] to synthesize sn-glycerol 3-phosphate. Second, the mitochondrial outer membrane enzyme glycerol-3-phosphate acyltransferase esterifies an acyl-group to the sn-1 position of sn-glycerol 3-phosphate to form 1-acyl-sn-glycerol 3-phosphate (lysophosphatidic acid or LPA). The next three steps are localized to the endoplasmic reticulum membrane. The enzyme 1-acyl-sn-glycerol-3-phosphate acyltransferase converts LPA into phosphatidic acid (1,2-diacyl-sn-glycerol 3-phosphate) by esterifying an acyl-group to the sn-2 position of the glycerol backbone. Next, magnesium-dependent phosphatidate phosphatase catalyzes the conversion of phosphatidic acid into diacylglycerol. Last, the enzyme diacylglycerol O-acyltransferase synthesizes triacylglycerol from diacylglycerol and a fatty acyl-CoA.

Proteins
Glycerol-3-phosphate acyltransferase 1, mitochondrial (GPAM, Q9HCL2); Glycerol-3-phosphate dehydrogenase [NAD(+)], cytoplasmic (GPD1, P21695); 1-acyl-sn-glycerol-3-phosphate acyltransferase alpha (AGPAT1, Q99943); Diacylglycerol O-acyltransferase 1 (DGAT1, O75907); Phosphatidate phosphatase LPIN1 (LPIN1, Q14693)

Metabolites
Coenzyme A; DG(i-24:0/i-14:0/0:0); Dihydroxyacetone phosphate; Glycerol 3-phosphate; Hydrogen Ion; Isotetracosanoyl-CoA; Isotetradecanoyl-CoA; LPA(i-24:0/0:0); Lauroyl-CoA; NAD; NADH; PA(i-24:0/i-14:0); Phosphate; TG(i-24:0/i-14:0/12:0); Water

Steps
1. NADH + Dihydroxyacetone phosphate + Hydrogen Ion => NAD + Glycerol 3-phosphate; catalysed by Glycerol-3-phosphate dehydrogenase [NAD(+)], cytoplasmic (GPD1)
2. Isotetracosanoyl-CoA + Glycerol 3-phosphate => Coenzyme A + LPA(i-24:0/0:0); catalysed by Glycerol-3-phosphate acyltransferase 1, mitochondrial (GPAM)
3. LPA(i-24:0/0:0) + Isotetradecanoyl-CoA => Coenzyme A + PA(i-24:0/i-14:0); catalysed by 1-acyl-sn-glycerol-3-phosphate acyltransferase alpha (AGPAT1)
4. Water + PA(i-24:0/i-14:0) => DG(i-24:0/i-14:0/0:0) + Phosphate; catalysed by Phosphatidate phosphatase LPIN1 (LPIN1)
5. Lauroyl-CoA + DG(i-24:0/i-14:0/0:0) => Coenzyme A + TG(i-24:0/i-14:0/12:0); catalysed by Diacylglycerol O-acyltransferase 1 (DGAT1)

Linked pathways
Glycolysis via Dihydroxyacetone phosphate

References
PMID 18238778, PMID 21873652, PMID 16214399, PMID 8944226, PMID 24549054, PMID 7772607, PMID 14702039, PMID 17974005

Pathway: De Novo Triacylglycerol Biosynthesis TG(i-24:0/i-14:0/12:0) (SMP0043031, PW043935)